A KEGG organism pathway
Organism: Phyllopteryx taeniolatus (common seadragon) (Eukaryotes > Animals > Fishes > other Teleostei) (part 3 of 3)
The steps and any description are KEGG's general ones. This genome's genes are matched to them by orthology.

Further reactions
Glutaryl-CoA <=> Crotonoyl-CoA. Glutaryl-CoA + Electron-transferring flavoprotein <=> Crotonoyl-CoA + Reduced electron-transferring flavoprotein + CO2 (R02488, EC 1.3.8.6). Catalysed by glutaryl-CoA dehydrogenase: 133466182, 133476379.
L-2-Aminoadipate 6-semialdehyde <=> N6-(L-1,3-Dicarboxypropyl)-L-lysine. N6-(L-1,3-Dicarboxypropyl)-L-lysine + NAD+ + H2O <=> L-Glutamate + L-2-Aminoadipate 6-semialdehyde + NADH + H+ (R02313, EC 1.5.1.9). Catalysed by alpha-aminoadipic semialdehyde synthase: aass (133477961).
N6-(L-1,3-Dicarboxypropyl)-L-lysine <=> L-Lysine. N6-(L-1,3-Dicarboxypropyl)-L-lysine + NADP+ + H2O <=> L-Lysine + 2-Oxoglutarate + NADPH + H+ (R00716, EC 1.5.1.8). Catalysed by alpha-aminoadipic semialdehyde synthase: aass.
L-2-Aminoadipate <=> L-2-Aminoadipate 6-semialdehyde. L-2-Aminoadipate 6-semialdehyde + NAD+ + H2O <=> L-2-Aminoadipate + NADH + H+ (R03102, EC 1.2.1.31). Catalysed by aldehyde dehydrogenase family 7 member A1: aldh7a1.
L-2-Aminoadipate <=> L-2-Aminoadipate 6-semialdehyde. L-2-Aminoadipate 6-semialdehyde + NADP+ + H2O <=> L-2-Aminoadipate + NADPH + H+ (R03103, EC 1.2.1.31). Catalysed by aldehyde dehydrogenase family 7 member A1: aldh7a1.
Cephalosporin C <=> (7R)-7-(5-Carboxy-5-oxopentanoyl)aminocephalosporinate. Cephalosporin C + H2O + Oxygen <=> (7R)-7-(5-Carboxy-5-oxopentanoyl)aminocephalosporinate + Ammonia + Hydrogen peroxide (R07400, EC 1.4.3.3). Catalysed by D-amino-acid oxidase: 133475470.
S-Adenosyl-L-methionine <=> S-Adenosylmethioninamine. S-Adenosyl-L-methionine + H+ <=> S-Adenosylmethioninamine + CO2 (R00178, EC 4.1.1.50). Catalysed by S-adenosylmethionine decarboxylase: amd1 (133468126).
L-Arginine <=> Urea + L-Ornithine. L-Arginine + H2O <=> L-Ornithine + Urea (R00551, EC 3.5.3.1). Catalysed by arginase: arg1 (133469443), arg2 (133487697).
L-Arginine <=> L-Citrulline. 2 L-Arginine + 4 Oxygen + 3 NADPH + 3 H+ <=> 2 Nitric oxide + 2 L-Citrulline + 3 NADP+ + 4 H2O (R00557, EC 1.14.13.39). Catalysed by nitric-oxide synthase, brain: nos1 (133475650).
Propanoyl-CoA <=> (S)-Methylmalonyl-CoA. ATP + Propanoyl-CoA + HCO3- <=> ADP + Orthophosphate + (S)-Methylmalonyl-CoA (R01859, EC 6.4.1.3). Catalysed by propionyl-CoA carboxylase alpha subunit: pcca (133486227); propionyl-CoA carboxylase beta subunit: pccb (133487941).
Isocitrate <=> 2-Oxoglutarate. Isocitrate + NAD+ <=> 2-Oxoglutarate + CO2 + NADH + H+ (R00709, EC 1.1.1.41). Catalysed by isocitrate dehydrogenase (NAD+): 133476179, idh3a (133478418), idh3g (133478700), idh3b (133484221).
Isocitrate <=> Oxalosuccinate. Isocitrate + NADP+ <=> Oxalosuccinate + NADPH + H+ (R01899, EC 1.1.1.42). Catalysed by isocitrate dehydrogenase: idh2 (133477921), idh1 (133486574).
Oxalosuccinate <=> 2-Oxoglutarate. Oxalosuccinate <=> 2-Oxoglutarate + CO2 (R00268, EC 1.1.1.42). Catalysed by isocitrate dehydrogenase: idh2, idh1.
(S)-Malate <=> Fumarate. (S)-Malate <=> Fumarate + H2O (R01082, EC 4.2.1.2). Catalysed by fumarate hydratase, class II: fh (133480716).
D-Glucose 1-phosphate <=> alpha-D-Glucose 6-phosphate (R00959, EC 5.4.2.2). Catalysed by phosphoglucomutase: pgm1 (133480536), 133488433; phosphoglucomutase / phosphopentomutase: pgm2 (133477027).
alpha-D-Glucose 6-phosphate <=> beta-D-Glucose 6-phosphate (R02739, EC 5.3.1.9). Catalysed by glucose-6-phosphate isomerase: gpib (133474143), gpia (133478722).
beta-D-Glucose 6-phosphate <=> D-Glucono-1,5-lactone 6-phosphate. beta-D-Glucose 6-phosphate + NADP+ <=> D-Glucono-1,5-lactone 6-phosphate + NADPH + H+ (R02736, EC 1.1.1.363, 1.1.1.49). Catalysed by glucose-6-phosphate 1-dehydrogenase: g6pd (133488010); hexose-6-phosphate dehydrogenase: h6pd (133483001).
D-Glucono-1,5-lactone 6-phosphate <=> 6-Phospho-D-gluconate. D-Glucono-1,5-lactone 6-phosphate + H2O <=> 6-Phospho-D-gluconate (R02035, EC 3.1.1.31). Catalysed by 6-phosphogluconolactonase: pgls (133465970); hexose-6-phosphate dehydrogenase: h6pd.
6-Phospho-D-gluconate <=> D-Ribulose 5-phosphate. 6-Phospho-D-gluconate + NADP+ <=> D-Ribulose 5-phosphate + CO2 + NADPH + H+ (R01528, EC 1.1.1.44). Catalysed by 6-phosphogluconate dehydrogenase: pgd (133482178).
6-Phospho-D-gluconate <=> D-Ribulose 5-phosphate. 6-Phospho-D-gluconate + NAD+ <=> D-Ribulose 5-phosphate + CO2 + NADH + H+ (R10221, EC 1.1.1.343). Catalysed by 6-phosphogluconate dehydrogenase: pgd.
beta-D-Glucose 6-phosphate <=> D-Glucono-1,5-lactone 6-phosphate. beta-D-Glucose 6-phosphate + NAD+ <=> D-Glucono-1,5-lactone 6-phosphate + NADH + H+ (R10907, EC 1.1.1.363). Catalysed by glucose-6-phosphate 1-dehydrogenase: g6pd.
alpha-D-Glucose 6-phosphate <=> beta-D-Fructose 6-phosphate (R02740, EC 5.3.1.9). Catalysed by glucose-6-phosphate isomerase: gpib, gpia.
alpha-D-Glucose 6-phosphate <=> D-Fructose 6-phosphate (R13199, EC 5.3.1.9). Catalysed by glucose-6-phosphate isomerase: gpib, gpia.
D-Glucose 1-phosphate <=> D-Glucose 6-phosphate (R08639, EC 5.4.2.2). Catalysed by phosphoglucomutase: pgm1, 133488433.
D-Glucose 6-phosphate <=> D-Glucose. ATP + D-Glucose <=> ADP + D-Glucose 6-phosphate (R00299, EC 2.7.1.1, 2.7.1.2). Catalysed by hexokinase: 133467726, 133474336, hk2 (133474696), 133476611; glucokinase: gck (133475114).
D-Gluconic acid <=> 6-Phospho-D-gluconate. ATP + D-Gluconic acid <=> ADP + 6-Phospho-D-gluconate (R01737, EC 2.7.1.12). Catalysed by gluconokinase: 133475291.
D-Glucose 6-phosphate <=> D-Glucose. D-Glucose 6-phosphate + H2O <=> D-Glucose + Orthophosphate (R00303, EC 3.1.3.9). Catalysed by glucose-6-phosphatase: g6pc1a.2 (133468922), g6pc1a.1 (133468923), g6pc3 (133469343), 133486719.
D-Glucose 6-phosphate <=> D-Fructose 6-phosphate (R00771, EC 5.3.1.9). Catalysed by glucose-6-phosphate isomerase: gpib, gpia.
D-Glucose 6-phosphate <=> 1D-myo-Inositol 3-phosphate (R07324, EC 5.5.1.4). Catalysed by myo-inositol-1-phosphate synthase: 133488339.
1D-myo-Inositol 3-phosphate <=> myo-Inositol. 1D-myo-Inositol 3-phosphate + H2O <=> myo-Inositol + Orthophosphate (R01187, EC 3.1.3.25). Catalysed by myo-inositol-1(or 4)-monophosphatase: 133470485, 133470486, 133488752.
Starch <=> D-Glucose 1-phosphate. Starch + Orthophosphate <=> Amylose + D-Glucose 1-phosphate (R02111, EC 2.4.1.1). Catalysed by glycogen phosphorylase: pygma (133466809), 133472686, pygl (133487397); glycogen debranching enzyme: agla (133489568).
Starch <=> Maltose + Dextrin. Starch <=> Dextrin + Maltose (R02112, EC 3.2.1.1). Catalysed by alpha-amylase: amy2a (133489375).
Maltodextrin <=> Maltose. Maltodextrin + H2O <=> Maltose (R11262, EC 3.2.1.1). Catalysed by alpha-amylase: amy2a.
Succinate <=> Succinyl-CoA. GTP + Succinate + CoA <=> GDP + Orthophosphate + Succinyl-CoA (R00432, EC 6.2.1.4). Catalysed by succinyl-CoA synthetase alpha subunit: suclg1 (133477482); succinyl-CoA synthetase beta subunit: suclg2 (133483448), sucla2 (133486720).
Succinate <=> Succinyl-CoA. ITP + Succinate + CoA <=> IDP + Orthophosphate + Succinyl-CoA (R00727, EC 6.2.1.4). Catalysed by succinyl-CoA synthetase alpha subunit: suclg1; succinyl-CoA synthetase beta subunit: suclg2, sucla2.
Succinate <=> Fumarate. Quinone + Succinate <=> Hydroquinone + Fumarate (R02164, EC 1.3.5.1). Catalysed by succinate dehydrogenase (ubiquinone) flavoprotein subunit: sdha (133479187); succinate dehydrogenase (ubiquinone) iron-sulfur subunit: sdhb (133483068); succinate dehydrogenase (ubiquinone) cytochrome b560 subunit: sdhc (133489314); succinate dehydrogenase (ubiquinone) membrane anchor subunit: sdhdb (133482131).
L-Threonine <=> Glycine. L-Threonine <=> Glycine + Acetaldehyde (R00751, EC 4.1.2.48). Catalysed by threonine aldolase: tha1 (133469258).
L-Threonine <=> 2-Oxobutanoate. L-Threonine <=> 2-Oxobutanoate + Ammonia (R00996, EC 4.3.1.19). Catalysed by threonine dehydratase: 133485472; L-serine/L-threonine ammonia-lyase: sdsl.
Fe-coproporphyrin III <=> Coproporphyrin III. Fe-coproporphyrin III + 2 H+ <=> Coproporphyrin III + Fe2+ (R11329, EC 4.99.1.9). Catalysed by protoporphyrin/coproporphyrin ferrochelatase: fech.
Aminofructose 6-phosphate <=> Iminoerythrose 4-phosphate. Aminofructose 6-phosphate + D-Ribose 5-phosphate <=> Iminoerythrose 4-phosphate + Sedoheptulose 7-phosphate (R06590, EC 2.2.1.1). Catalysed by transketolase: 133474494, tkta, tktb.
Cadaverine <=> 5-Aminopentanal. Cadaverine + H2O + Oxygen <=> 5-Aminopentanal + Ammonia + Hydrogen peroxide (R06740, EC 1.4.3.21). Catalysed by primary-amine oxidase: aoc2.
AMP <=> ADP. ADP + H2O <=> AMP + Orthophosphate (R00122, EC 3.6.1.5). Catalysed by apyrase: entpd1, entpd3.
AMP <=> ADP. ATP + AMP <=> 2 ADP (R00127, EC 2.7.4.3). Catalysed by adenylate kinase: 133468386, ak2 (133471068), ak8 (133475696), ak4 (133481416), ak7b (133488102), ak5 (133488817), ak1 (133490047); adenylate kinase: ak6 (133475433); adenylate/nucleoside-diphosphate kinase: ak9.
AMP <=> IMP. AMP + H2O <=> IMP + Ammonia (R00181, EC 3.5.4.6). Catalysed by AMP deaminase: ampd1 (133475062), ampd2b (133475728), ampd3b (133478241), 133482998.
IMP <=> 1-(5'-Phosphoribosyl)-5-formamido-4-imidazolecarboxamide. IMP + H2O <=> 1-(5'-Phosphoribosyl)-5-formamido-4-imidazolecarboxamide (R01127, EC 3.5.4.10). Catalysed by phosphoribosylaminoimidazolecarboxamide formyltransferase / IMP cyclohydrolase: atic (133467885).
IMP <=> Xanthosine 5'-phosphate. IMP + NAD+ + H2O <=> Xanthosine 5'-phosphate + NADH + H+ (R01130, EC 1.1.1.205). Catalysed by IMP dehydrogenase: impdh1b (133471871), impdh1a (133478280), impdh2 (133481283).
Xanthosine 5'-phosphate <=> Xanthine. Xanthosine 5'-phosphate + Diphosphate <=> Xanthine + 5-Phospho-alpha-D-ribose 1-diphosphate (R02142, EC 2.4.2.8). Catalysed by hypoxanthine phosphoribosyltransferase: hprt1l (133477624), hprt1 (133485130).
Xanthosine 5'-phosphate <=> Xanthosine. Xanthosine 5'-phosphate + H2O <=> Xanthosine + Orthophosphate (R02719, EC 3.1.3.5). Catalysed by 5'-nucleotidase: 133468721, 133469312, nt5c1aa (133471412), nt5c2b (133476423), 133487516, 133487523, nt5c2l1 (133490327); 5'-nucleotidase: nt5e (133488316).
Xanthosine <=> Xanthine. Xanthosine + Orthophosphate <=> Xanthine + alpha-D-Ribose 1-phosphate (R02297, EC 2.4.2.1). Catalysed by purine-nucleoside phosphorylase: pnp5a (133472739), pnp6 (133478190), pnp4a (133484045), 133488558.
AMP <=> ADP. Nucleoside triphosphate + AMP <=> NDP + ADP (R00333, EC 2.7.4.10). Catalysed by nucleoside-triphosphate--adenylate kinase: ak3 (133490241).
L-Asparagine <=> L-Aspartate. L-Asparagine + H2O <=> L-Aspartate + Ammonia (R00485, EC 3.5.1.1). Catalysed by L-asparaginase / beta-aspartyl-peptidase: asrgl1 (133485787), si:dkey-103j14.5 (133485914).
Sulfate <=> Adenylyl sulfate. ATP + Sulfate <=> Diphosphate + Adenylyl sulfate (R00529, EC 2.7.7.4). Catalysed by 3'-phosphoadenosine 5'-phosphosulfate synthase: papss1 (133476849), 133486223.
L-Asparagine <=> L-Aspartate. ATP + L-Aspartate + L-Glutamine + H2O <=> AMP + Diphosphate + L-Asparagine + L-Glutamate (R00578, EC 6.3.5.4). Catalysed by asparagine synthase (glutamine-hydrolysing): asns (133470920).
N-Acetylornithine <=> L-Ornithine. N-Acetylornithine + H2O <=> Acetate + L-Ornithine (R00669, EC 3.5.1.14). Catalysed by aminoacylase: 133483961.
(S)-Lactate <=> Pyruvate. (S)-Lactate + NAD+ <=> Pyruvate + NADH + H+ (R00703, EC 1.1.1.27). Catalysed by L-lactate dehydrogenase: ldhba (133472061), ldha (133477789).
Ethanol <=> Acetaldehyde. Ethanol + NADP+ <=> Acetaldehyde + NADPH + H+ (R00746, EC 1.1.1.2). Catalysed by alcohol dehydrogenase (NADP+): akr1a1a (133475377).
Ethanol <=> Acetaldehyde. Ethanol + NAD+ <=> Acetaldehyde + NADH + H+ (R00754, EC 1.1.1.1). Catalysed by S-(hydroxymethyl)glutathione dehydrogenase / alcohol dehydrogenase: 133484646, 133487350.
5-Phosphoribosylamine <=> 5-Phospho-alpha-D-ribose 1-diphosphate. 5-Phosphoribosylamine + Diphosphate + L-Glutamate <=> L-Glutamine + 5-Phospho-alpha-D-ribose 1-diphosphate + H2O (R01072, EC 2.4.2.14). Catalysed by amidophosphoribosyltransferase: ppat (133480898).
L-Leucine <=> 4-Methyl-2-oxopentanoate. L-Leucine + 2-Oxoglutarate <=> 4-Methyl-2-oxopentanoate + L-Glutamate (R01090, EC 2.6.1.42). Catalysed by branched-chain amino acid aminotransferase: bcat2.
Butanoyl-CoA <=> Crotonoyl-CoA. Butanoyl-CoA + FAD <=> FADH2 + Crotonoyl-CoA (R01175, EC 1.3.3.6, 1.3.8.1, 1.3.8.7). Catalysed by acyl-CoA oxidase: acox3, acox1; butyryl-CoA dehydrogenase: acads (133465008); acyl-CoA dehydrogenase: acadm (133488808); short-chain 2-methylacyl-CoA dehydrogenase: acadsb (133469100).
alpha-D-Glucose <=> beta-D-Glucose (R01602, EC 5.1.3.3). Catalysed by aldose 1-epimerase: galm (133485809).
beta-D-Glucose <=> beta-D-Glucose 6-phosphate. ATP + beta-D-Glucose <=> ADP + beta-D-Glucose 6-phosphate (R01600, EC 2.7.1.1, 2.7.1.2). Catalysed by hexokinase: 133467726, 133474336, hk2, 133476611; glucokinase: gck.
beta-D-Glucose <=> beta-D-Glucose 6-phosphate. beta-D-Glucose + ADP <=> beta-D-Glucose 6-phosphate + AMP (R09086, EC 2.7.1.147). Catalysed by ADP-dependent glucokinase: adpgk2 (133474316), adpgk (133477957).
alpha-D-Glucose <=> alpha-D-Glucose 6-phosphate. ATP + alpha-D-Glucose <=> ADP + alpha-D-Glucose 6-phosphate (R01786, EC 2.7.1.1, 2.7.1.2). Catalysed by hexokinase: 133467726, 133474336, hk2, 133476611; glucokinase: gck.
(S)-3-Hydroxybutanoyl-CoA <=> Acetoacetyl-CoA. (S)-3-Hydroxybutanoyl-CoA + NAD+ <=> Acetoacetyl-CoA + NADH + H+ (R01975, EC 1.1.1.35). Catalysed by 3-hydroxyacyl-CoA dehydrogenase: hadh (133476853); enoyl-CoA hydratase / 3-hydroxyacyl-CoA dehydrogenase / 3,2-trans-enoyl-CoA isomerase: ehhadh (133486644).
2-Hexaprenyl-3-methyl-5-hydroxy-6-methoxy-1,4-benzoquinone <=> Ubiquinone-6. 2-Hexaprenyl-3-methyl-5-hydroxy-6-methoxy-1,4-benzoquinone + S-Adenosyl-L-methionine <=> Ubiquinone-6 + S-Adenosyl-L-homocysteine (R02175, EC 2.1.1.64). Catalysed by polyprenyldihydroxybenzoate methyltransferase / 3-demethylubiquinol 3-O-methyltransferase: coq3.
Bilirubin <=> Bilirubin beta-diglucuronide. 2 UDP-glucuronate + Bilirubin <=> 2 UDP + Bilirubin beta-diglucuronide (R02389, EC 2.4.1.17). Catalysed by glucuronosyltransferase: ugt5g1 (133472662), 133474193, 133474199, 133474200, 133474885, 133475756, 133478579, 133486315, 133488410.
Bilirubin beta-diglucuronide <=> D-Urobilinogen. Bilirubin beta-diglucuronide + 2 H2O + 3 Reduced acceptor <=> D-Urobilinogen + 2 D-Glucuronate + 3 Acceptor (R04979, EC 3.2.1.31). Catalysed by beta-glucuronidase: gusb (133466973).
Bilirubin <=> Biliverdin. Bilirubin + NAD+ <=> Biliverdin + NADH + H+ (R02391, EC 1.3.1.24). Catalysed by biliverdin reductase: blvra (133488583); biliverdin reductase / flavin reductase: blvrb (133482614).
Bilirubin <=> Biliverdin. Bilirubin + NADP+ <=> Biliverdin + NADPH + H+ (R02393, EC 1.3.1.24). Catalysed by biliverdin reductase: blvra; biliverdin reductase / flavin reductase: blvrb.
Prunasin <=> Mandelonitrile. Prunasin + H2O <=> Mandelonitrile + D-Glucose (R02558, EC 3.2.1.21). Catalysed by beta-glucosidase: gba3.
Long-chain acyl-CoA <=> Long-chain fatty acid. Long-chain acyl-CoA + H2O <=> Long-chain fatty acid + CoA (R09450, EC 3.1.2.2). Catalysed by acyl-coenzyme A thioesterase 1/2/4: acot20 (133468567), 133478209, 133489287, 133489444; acyl-coenzyme A thioesterase THEM4: them4 (133479716); acyl-coenzyme A thioesterase 7: acot7 (133483007).
Long-chain acyl-CoA <=> Long-chain alcohol. Long-chain acyl-CoA + 2 NADPH + 2 H+ <=> Long-chain alcohol + 2 NADP+ + CoA (R10104, EC 1.2.1.84). Catalysed by alcohol-forming fatty acyl-CoA reductase: si:dkey-97m3.1 (133471577).
Prunasin <=> Amygdalin. Prunasin + D-Glucose <=> Amygdalin + H2O (R02985, EC 3.2.1.21). Catalysed by beta-glucosidase: gba3.
(S)-3-Hydroxybutanoyl-CoA <=> Crotonoyl-CoA. (S)-3-Hydroxybutanoyl-CoA <=> Crotonoyl-CoA + H2O (R03026, EC 4.2.1.17). Catalysed by enoyl-CoA hydratase: echs1 (133485417); enoyl-CoA hydratase / 3-hydroxyacyl-CoA dehydrogenase / 3,2-trans-enoyl-CoA isomerase: ehhadh; enoyl-CoA hydratase / long-chain 3-hydroxyacyl-CoA dehydrogenase: hadhaa (133468555), hadhab (133487742).
(S)-2-Methylbutanoyl-CoA <=> 2-Methylbut-2-enoyl-CoA. (S)-2-Methylbutanoyl-CoA + Acceptor <=> 2-Methylbut-2-enoyl-CoA + Reduced acceptor (R03172, EC 1.3.8.1, 1.3.8.5, 1.3.8.7). Catalysed by butyryl-CoA dehydrogenase: acads; acyl-CoA dehydrogenase: acadm; short-chain 2-methylacyl-CoA dehydrogenase: acadsb.
Links (S)-2-Methylbutanoyl-CoA and CoA. (S)-2-Methylbutanoyl-CoA + Enzyme N6-(dihydrolipoyl)lysine <=> CoA + [Dihydrolipoyllysine-residue (2-methylpropanoyl)transferase] S-(2-methylbutanoyl)dihydrolipoyllysine (R03174, EC 2.3.1.168). Catalysed by 2-oxoisovalerate dehydrogenase E2 component (dihydrolipoyl transacylase): dbt (133480962).
Lathosterol <=> 5alpha-Cholest-8-en-3beta-ol (R03353, EC 5.3.3.5). Catalysed by cholestenol Delta-isomerase: ebp.
Calcidiol <=> Vitamin D3. Calcidiol + [Oxidized NADPH---hemoprotein reductase] + H2O <=> Vitamin D3 + [Reduced NADPH---hemoprotein reductase] + Oxygen (R03611, EC 1.14.14.24). Catalysed by vitamin D 25-hydroxylase: cyp2r1 (133466895).
5-Phosphoribosylamine <=> 5'-Phosphoribosylglycinamide. ATP + 5-Phosphoribosylamine + Glycine <=> ADP + Orthophosphate + 5'-Phosphoribosylglycinamide (R04144, EC 6.3.4.13). Catalysed by phosphoribosylamine--glycine ligase / phosphoribosylglycinamide formyltransferase / phosphoribosylformylglycinamidine cyclo-ligase: gart (133477564).
5'-Phosphoribosylglycinamide <=> 5'-Phosphoribosyl-N-formylglycinamide. 10-Formyltetrahydrofolate + 5'-Phosphoribosylglycinamide <=> Tetrahydrofolate + 5'-Phosphoribosyl-N-formylglycinamide (R04325, EC 2.1.2.2). Catalysed by phosphoribosylamine--glycine ligase / phosphoribosylglycinamide formyltransferase / phosphoribosylformylglycinamidine cyclo-ligase: gart.
5'-Phosphoribosyl-N-formylglycinamide <=> 2-(Formamido)-N1-(5'-phosphoribosyl)acetamidine. ATP + 5'-Phosphoribosyl-N-formylglycinamide + L-Glutamine + H2O <=> ADP + Orthophosphate + 2-(Formamido)-N1-(5'-phosphoribosyl)acetamidine + L-Glutamate (R04463, EC 6.3.5.3). Catalysed by phosphoribosylformylglycinamidine synthase: pfas (133480394).
2-(Formamido)-N1-(5'-phosphoribosyl)acetamidine <=> Aminoimidazole ribotide. ATP + 2-(Formamido)-N1-(5'-phosphoribosyl)acetamidine <=> ADP + Orthophosphate + Aminoimidazole ribotide (R04208, EC 6.3.3.1). Catalysed by phosphoribosylamine--glycine ligase / phosphoribosylglycinamide formyltransferase / phosphoribosylformylglycinamidine cyclo-ligase: gart.
1-(5-Phospho-D-ribosyl)-5-amino-4-imidazolecarboxylate <=> Aminoimidazole ribotide. 1-(5-Phospho-D-ribosyl)-5-amino-4-imidazolecarboxylate <=> Aminoimidazole ribotide + CO2 (R04209, EC 4.1.1.21). Catalysed by phosphoribosylaminoimidazole carboxylase / phosphoribosylaminoimidazole-succinocarboxamide synthase: paics (133480896).
1-(5-Phospho-D-ribosyl)-5-amino-4-imidazolecarboxylate <=> 1-(5'-Phosphoribosyl)-5-amino-4-(N-succinocarboxamide)-imidazole. ATP + 1-(5-Phospho-D-ribosyl)-5-amino-4-imidazolecarboxylate + L-Aspartate <=> ADP + Orthophosphate + 1-(5'-Phosphoribosyl)-5-amino-4-(N-succinocarboxamide)-imidazole (R04591, EC 6.3.2.6). Catalysed by phosphoribosylaminoimidazole carboxylase / phosphoribosylaminoimidazole-succinocarboxamide synthase: paics.
1-(5'-Phosphoribosyl)-5-amino-4-(N-succinocarboxamide)-imidazole <=> 1-(5'-Phosphoribosyl)-5-amino-4-imidazolecarboxamide. 1-(5'-Phosphoribosyl)-5-amino-4-(N-succinocarboxamide)-imidazole <=> Fumarate + 1-(5'-Phosphoribosyl)-5-amino-4-imidazolecarboxamide (R04559, EC 4.3.2.2). Catalysed by adenylosuccinate lyase: adsl (133465797).
1-(5'-Phosphoribosyl)-5-amino-4-imidazolecarboxamide <=> 1-(5'-Phosphoribosyl)-5-formamido-4-imidazolecarboxamide. 10-Formyltetrahydrofolate + 1-(5'-Phosphoribosyl)-5-amino-4-imidazolecarboxamide <=> Tetrahydrofolate + 1-(5'-Phosphoribosyl)-5-formamido-4-imidazolecarboxamide (R04560, EC 2.1.2.3). Catalysed by phosphoribosylaminoimidazolecarboxamide formyltransferase / IMP cyclohydrolase: atic.
(2S,3S)-3-Hydroxy-2-methylbutanoyl-CoA <=> 2-Methylacetoacetyl-CoA. (2S,3S)-3-Hydroxy-2-methylbutanoyl-CoA + NAD+ <=> 2-Methylacetoacetyl-CoA + NADH + H+ (R04203, EC 1.1.1.178, 1.1.1.35). Catalysed by 3-hydroxyacyl-CoA dehydrogenase: hadh; enoyl-CoA hydratase / 3-hydroxyacyl-CoA dehydrogenase / 3,2-trans-enoyl-CoA isomerase: ehhadh; 3-hydroxyacyl-CoA dehydrogenase / 3-hydroxy-2-methylbutyryl-CoA dehydrogenase: hsd17b10 (133477268).
(2S,3S)-3-Hydroxy-2-methylbutanoyl-CoA <=> 2-Methylbut-2-enoyl-CoA. (2S,3S)-3-Hydroxy-2-methylbutanoyl-CoA <=> 2-Methylbut-2-enoyl-CoA + H2O (R04204, EC 4.2.1.17). Catalysed by enoyl-CoA hydratase: echs1; enoyl-CoA hydratase / 3-hydroxyacyl-CoA dehydrogenase / 3,2-trans-enoyl-CoA isomerase: ehhadh; enoyl-CoA hydratase / long-chain 3-hydroxyacyl-CoA dehydrogenase: hadhaa, hadhab.
Lathosterol <=> 7-Dehydrocholesterol. Lathosterol + 2 Ferrocytochrome b5 + Oxygen + 2 H+ <=> 7-Dehydrocholesterol + 2 Ferricytochrome b5 + 2 H2O (R07215, EC 1.14.19.20). Catalysed by Delta7-sterol 5-desaturase: 133466928, 133478651.
1,7-Dimethylxanthine <=> 5-Acetylamino-6-formylamino-3-methyluracil (R07940, EC 2.3.1.5). Catalysed by arylamine N-acetyltransferase: 133474151.
1,7-Dimethylxanthine <=> 1,7-Dimethyluric acid. 1,7-Dimethylxanthine + Oxygen + H2O <=> 1,7-Dimethyluric acid + Hydrogen peroxide (R07977, EC 1.17.3.2). Catalysed by xanthine dehydrogenase/oxidase: xdh (133484553).
alpha-D-Glucose <=> alpha-D-Glucose 6-phosphate. alpha-D-Glucose + ADP <=> alpha-D-Glucose 6-phosphate + AMP (R09085, EC 2.7.1.147). Catalysed by ADP-dependent glucokinase: adpgk2, adpgk.
Very-long-chain (3R)-3-hydroxyacyl-CoA <=> Very-long-chain 3-oxoacyl-CoA. Very-long-chain (3R)-3-hydroxyacyl-CoA + NADP+ <=> Very-long-chain 3-oxoacyl-CoA + NADPH + H+ (R10826, EC 1.1.1.330). Catalysed by 17beta-estradiol 17-dehydrogenase / very-long-chain 3-oxoacyl-CoA reductase: hsd20b2 (133467174), hsd17b12b (133471956), hsd17b12a (133478262).
Very-long-chain (3R)-3-hydroxyacyl-CoA <=> Very-long-chain trans-2,3-dehydroacyl-CoA. Very-long-chain (3R)-3-hydroxyacyl-CoA <=> Very-long-chain trans-2,3-dehydroacyl-CoA + H2O (R10827, EC 4.2.1.134). Catalysed by very-long-chain (3R)-3-hydroxyacyl-CoA dehydratase: hacd1 (133470152), hacd4 (133472627), 133473323, hacd3 (133478452), hacd2 (133486942).
Very-long-chain trans-2,3-dehydroacyl-CoA <=> Very-long-chain acyl-CoA. Very-long-chain acyl-CoA + NADP+ <=> Very-long-chain trans-2,3-dehydroacyl-CoA + NADPH + H+ (R10828, EC 1.3.1.93). Catalysed by very-long-chain enoyl-CoA reductase: 133465728, tecrb (133476308).
UDP-glucose <=> D-Glucose 1-phosphate. UDP-glucose + H2O <=> UMP + D-Glucose 1-phosphate (R00287, EC 3.6.1.9). Catalysed by ectonucleotide pyrophosphatase/phosphodiesterase family member 1/3: enpp1 (133468061), 133471474.
UDP-glucose <=> D-Glucose 1-phosphate. UTP + D-Glucose 1-phosphate <=> Diphosphate + UDP-glucose (R00289, EC 2.7.7.9). Catalysed by UTP--glucose-1-phosphate uridylyltransferase: 133476594, ugp2b (133486231).
UDP-glucose <=> Amylose. UDP-glucose + Amylose <=> UDP + Amylose (R00292, EC 2.4.1.11). Catalysed by glycogen synthase: gys1 (133465583), gys2 (133472296); glycogenin: 133470546, 133487893.
D-Fructose <=> D-Fructose 6-phosphate. ATP + D-Fructose <=> ADP + D-Fructose 6-phosphate (R00760, EC 2.7.1.1). Catalysed by hexokinase: 133467726, 133474336, hk2, 133476611.
Sucrose <=> D-Fructose. Sucrose + H2O <=> D-Fructose + D-Glucose (R00801, EC 3.2.1.20). Catalysed by maltase-glucoamylase: si (133482310); lysosomal alpha-glucosidase: gaa (133466054), gaa2 (133477269).
(S)-3-Methyl-2-oxopentanoic acid + Enzyme N6-(lipoyl)lysine <=> [Dihydrolipoyllysine-residue (2-methylpropanoyl)transferase] S-(2-methylbutanoyl)dihydrolipoyllysine + CO2 (R04225, EC 1.2.4.4). Catalysed by 2-oxoisovalerate dehydrogenase E1 component subunit alpha: bckdha (133482108); 2-oxoisovalerate dehydrogenase E1 component subunit beta: bckdhb (133479139).
Episterol + 2 Ferrocytochrome b5 + Oxygen + 2 H+ <=> 5,7,24(28)-Ergostatrienol + 2 Ferricytochrome b5 + 2 H2O (R07505). Catalysed by Delta7-sterol 5-desaturase: 133466928, 133478651.
Enzyme N6-(dihydrolipoyl)lysine + NAD+ <=> Enzyme N6-(lipoyl)lysine + NADH + H+ (R07618, EC 1.8.1.4). Catalysed by dihydrolipoyl dehydrogenase: dldh.

Other genes on the map
pdhx (133477871): dihydrolipoamide dehydrogenase-binding protein of pyruvate dehydrogenase complex [K13997]
bpnt2 (133489264): inositol monophosphatase 3 [K15759; EC 3.1.3.7]

This pathway is Biosynthesis of secondary metabolites - Phyllopteryx taeniolatus (common seadragon).
KEGG pathway ptao01110

Modules complete in this genome
C10-C20 isoprenoid biosynthesis, non-plant eukaryotes (M00367)
C5 isoprenoid biosynthesis, mevalonate pathway (M00095)
